AGORA2 Helicobacter pylori Hp H 24: Alanine and aspartate metabolism
Organism: Helicobacter pylori Hp H 24
10 reactions and 10 genes.
Reactions are grouped by the subsystem they have in other AGORA2 strains.

1. L-alanine dehydrogenase (ALAD_L), EC 1.4.1.1
   L-alanine + H2O + NAD+ => H+ + NADH + Ammonium + Pyruvate  (cytoplasm)
   Genes: 992039.3.113.peg

2. Alanine Racemase (ALAR), EC 5.1.1.1
   L-alanine <=> D-alanine  (cytoplasm)
   Genes: 992039.3.1222.peg
   Rhea 20252; KEGG R00401; MetaNetX MNXR95693

3. D-alanine--D-alanine ligase (EC 6.3.2.4) (ALAALA)
   2 D-alanine + ATP => ADP + D-Alanyl-D-alanine + H+ + phosphate  (cytoplasm)
   MetaNetX MNXR614

4. D-Amino acid dehydrogenase (DAAD), EC 1.4.99.1
   D-alanine + FAD + H2O => FADH2 + Ammonium + Pyruvate  (cytoplasm)
   Genes: DV44_RS08245
   MetaNetX MNXR82105

5. Argininosuccinate Lyase (ARGSL), EC 4.3.2.1
   N(omega)-(L-Arginino)succinate <=> L-arginine + Fumarate  (cytoplasm)
   Genes: 992039.3.1314_25.peg
   Rhea 24023; KEGG R01086; MetaNetX MNXR95948

6. L Aspartate ammonia ligase ADP forming, irreversible (ASPNH4Li)
   L-aspartate + ATP + Ammonium => ADP + L-asparagine + H+ + phosphate  (cytoplasm)
   Genes: WP_001197127.1

7. L-Asparagine:hydroxylamine gamma-aspartyltransferase (HAGAT)
   L-asparagine + H+ + Hydroxylamine <=> L-Aspartylhydroxamate + Ammonium  (cytoplasm)
   Genes: WP_000117353.1

8. L-Asparagine Amidohydrolase / Cyanoamino Acid Metabolism / Nitrogen Metabolism Ec:3.5.1.1 Ec:3.5.1.38 (r0127)
   L-asparagine + H2O => L-aspartate + Ammonium  (cytoplasm)
   Genes: 992039.3.999_15.peg
   MetaNetX MNXR81754

9. L-aspartase (ASPT), EC 4.3.1.1
   L-aspartate => Fumarate + Ammonium  (cytoplasm)
   Genes: WP_001217501.1 or DV44_RS06840
   Rhea 16604; KEGG R00490; MetaNetX MNXR96099

10. Aspartate Transaminase (ASPTA), EC 2.6.1.1
   2-Oxoglutarate + L-aspartate <=> L-glutamate + Oxaloacetate  (cytoplasm)
   Genes: 992039.3.947.peg
   Rhea 21827; KEGG R00355; MetaNetX MNXR96079